Tyrosine, Tryptophan, and Phenylalanine Metabolism in Escherichia coli (genome 562.50417)
Subsystem of BiGGr 562_50417, a genome-scale metabolic model of Escherichia coli (genome 562.50417). It holds 24 reactions and 24 genes.
The model file names no subsystems; reactions are grouped by the subsystem or pathway that their identifiers have in BiGG, VMH, KEGG or MetaCyc, so a group may be only a fragment of its pathway.

1. 3-deoxy-D-arabino-heptulosonate 7-phosphate synthetase, EC 2.5.1.54
   D-erythrose 4-phosphate(2-) + water + phosphonatoenolpyruvate → 7-phospho-2-dehydro-3-deoxy-D-arabino-heptonate + hydrogenphosphate  (cytosol)
   Genes: IFLNKPJJ_01265 or IFLNKPJJ_03110 or IFLNKPJJ_02112

2. 3-dehydroquinate synthase, EC 4.2.3.4
   7-phospho-2-dehydro-3-deoxy-D-arabino-heptonate → 3-dehydroquinate + hydrogenphosphate  (cytosol)
   Genes: IFLNKPJJ_00402

3. 3-dehydroquinate dehydratase, irreversible, EC 4.2.1.10
   3-dehydroquinate → 3-dehydroshikimate + water  (cytosol)
   Genes: IFLNKPJJ_02124

4. shikimate dehydrogenase, EC 1.1.1.25, 1.1.1.282
   3-dehydroshikimate + hydron + NADPH(4-) ⇌ NADP(3-) + shikimate  (cytosol)
   Genes: IFLNKPJJ_00510 or IFLNKPJJ_02125

5. Quinate dehydrogenase (NADP)
   NADP(3-) + (-)-quinic acid → 3-dehydroquinate + 2 hydron + NADPH(4-)  (cytosol)
   Genes: IFLNKPJJ_02125

6. indole-3-glycerol-phosphate synthase, EC 4.1.1.48
   1-(2-carboxylatophenylamino)-1-deoxy-D-ribulose 5-phosphate(3-) + hydron → (1S,2R)-1-C-(indol-3-yl)glycerol 3-phosphate(2-) + carbon dioxide + water  (cytosol)
   Genes: IFLNKPJJ_02529

7. tryptophan synthase (indoleglycerol phosphate), EC 4.1.2.8, 4.2.1.20
   (1S,2R)-1-C-(indol-3-yl)glycerol 3-phosphate(2-) → glyceraldehyde 3-phosphate(2-) + 3H-indole  (cytosol)
   Genes: IFLNKPJJ_02531 and IFLNKPJJ_02530

8. Tryptophanase (L-tryptophan), EC 4.1.99.1
   water + L-tryptophan zwitterion ⇌ 3H-indole + ammonium + pyruvate  (cytosol)
   Genes: IFLNKPJJ_04588

9. tryptophan synthase (indole), EC 4.2.1.122, 4.2.1.20
   3H-indole + L-serine → water + L-tryptophan zwitterion  (cytosol)
   Genes: IFLNKPJJ_02531 and IFLNKPJJ_02530

10. tryptophan synthase (indoleglycerol phosphate), EC 4.2.1.20
   (1S,2R)-1-C-(indol-3-yl)glycerol 3-phosphate(2-) + L-serine → glyceraldehyde 3-phosphate(2-) + water + L-tryptophan zwitterion  (cytosol)
   Genes: IFLNKPJJ_02531 and IFLNKPJJ_02530

11. prephenate dehydratase, EC 4.2.1.51, 4.2.1.91
   hydron + prephenate(2-) → carbon dioxide + water + keto-phenylpyruvate  (cytosol)
   Genes: IFLNKPJJ_01267

12. phenylalanine transaminase, EC 2.6.1.1, 2.6.1.5, 2.6.1.57
   2-oxoglutarate(2-) + L-phenylalanine zwitterion ⇌ L-glutamate(1-) + keto-phenylpyruvate  (cytosol)
   Genes: IFLNKPJJ_04203 or IFLNKPJJ_02857 or IFLNKPJJ_04525

13. tyrosine transaminase, EC 2.6.1.1, 2.6.1.5, 2.6.1.57
   2-oxoglutarate(2-) + L-tyrosine ⇌ 3-(4-hydroxyphenyl)pyruvate + L-glutamate(1-)  (cytosol)
   Genes: IFLNKPJJ_04203 or IFLNKPJJ_02857 or IFLNKPJJ_04525

14. shikimate kinase, EC 2.7.1.71
   ATP(4-) + shikimate → ADP(3-) + hydron + 3-phosphonatoshikimate(3-)  (cytosol)
   Genes: IFLNKPJJ_00401 or IFLNKPJJ_03442

15. 3-phosphoshikimate 1-carboxyvinyltransferase, EC 2.5.1.19
   phosphonatoenolpyruvate + 3-phosphonatoshikimate(3-) ⇌ 5-O-(1-carboxylatovinyl)-3-phosphonatoshikimate + hydrogenphosphate  (cytosol)
   Genes: IFLNKPJJ_02877

16. chorismate synthase, EC 4.2.3.5
   5-O-(1-carboxylatovinyl)-3-phosphonatoshikimate → chorismate(2-) + hydrogenphosphate  (cytosol)
   Genes: IFLNKPJJ_01521

17. anthranilate synthase, EC 4.1.3.27
   chorismate(2-) + L-glutamine → anthranilate + L-glutamate(1-) + hydron + pyruvate  (cytosol)
   Genes: IFLNKPJJ_02528 and IFLNKPJJ_02527

18. anthranilate phosphoribosyltransferase, EC 2.4.2.18
   anthranilate + 5-O-phosphonato-alpha-D-ribofuranosyl diphosphate(5-) → diphosphate(3-) + N-(5-phosphonato-beta-D-ribosyl)anthranilate  (cytosol)
   Genes: IFLNKPJJ_02528

19. phosphoribosylanthranilate isomerase (irreversible), EC 5.3.1.24
   N-(5-phosphonato-beta-D-ribosyl)anthranilate → 1-(2-carboxylatophenylamino)-1-deoxy-D-ribulose 5-phosphate(3-)  (cytosol)
   Genes: IFLNKPJJ_02529

20. acetyl-CoA:anthranilate acetyltransferase
   acetyl-CoA(4-) + anthranilate → N-acetylanthranilate + coenzyme A(4-)  (cytosol)
   Genes: IFLNKPJJ_02361

21. chorismate mutase, EC 5.4.99.5
   chorismate(2-) → prephenate(2-)  (cytosol)
   Genes: IFLNKPJJ_01267 or IFLNKPJJ_01266

22. prephenate dehydrogenase, EC 1.3.1.12
   NAD(1-) + prephenate(2-) → 3-(4-hydroxyphenyl)pyruvate + carbon dioxide + NADH(2-)  (cytosol)
   Genes: IFLNKPJJ_01266

23. phospho-L-tyrosine phosphatase (periplasmic)
   water + O(4)-phosphonatotyrosine(2-) → hydrogenphosphate + L-tyrosine  (periplasm)
   Genes: IFLNKPJJ_04201

24. Quinate dehydrogenase, EC 1.1.1.24, 1.1.1.282
   NAD(1-) + (-)-quinic acid → 3-dehydroquinate + 2 hydron + NADH(2-)  (cytosol)
   Genes: IFLNKPJJ_02125